VITAMIN B2 METABOLISM in an organism or community that the file does not name
Subsystem of reduced_model_S42 (LewisLabUCSD/iCHO3K), a genome-scale metabolic model of an organism or community that the file does not name. It holds 3 reactions and 3 genes.

1. Ferroxidase, EC 1.16.3.1
   4 proton + o2 + 4 iron (fe2+) → 2 h2o + 4 iron (fe3+)  (cytosol)
   Genes: Heph

2. acid phosphatase (FMN), EC 3.1.3.102, 3.1.3.2
   h2o + fmn c17h19n4o9p → phosphate + riboflavin c17h20n4o6  (cytosol)
   Genes: Acp1

3. riboflavin kinase, EC 2.7.1.26
   atp c10h12n5o13p3 + riboflavin c17h20n4o6 → proton + adp c10h12n5o10p2 + fmn c17h19n4o9p  (cytosol)
   Genes: Rfk